Purine and Pyrimidine Biosynthesis in an organism or community that the file does not name
Subsystem of D_formicigenerans (behzadk/ParaGEM), a genome-scale metabolic model of an organism or community that the file does not name. It holds 21 reactions and 21 genes.
The model file names no subsystems; reactions are grouped by the subsystem or pathway that their identifiers have in BiGG, VMH, KEGG or MetaCyc, so a group may be only a fragment of its pathway.

1. Adenylosuccinate synthase, EC 6.3.4.4
   L-Aspartate + GTP + IMP -> N6-(1,2-Dicarboxyethyl)-AMP + GDP + 2 H+ + Phosphate  (cytosol)
   Genes: EDR47249_1

2. Adenylsuccinate lyase, EC 4.3.2.2
   N6-(1,2-Dicarboxyethyl)-AMP <-> AMP + Fumarate  (cytosol)
   Genes: EDR48001_1

3. Adenylosuccinate lyase, EC 4.3.2.2
   (S)-2-[5-Amino-1-(5-phospho-D-ribosyl)imidazole-4-carboxamido]succinate <-> 5-Amino-1-(5-Phospho-D-ribosyl)imidazole-4-carboxamide + Fumarate  (cytosol)
   Genes: EDR48001_1

4. Phosphoribosylaminoimidazolecarboxamide formyltransferase, EC 2.1.2.3
   10-Formyltetrahydrofolate + 5-Amino-1-(5-Phospho-D-ribosyl)imidazole-4-carboxamide <-> 5-Formamido-1-(5-phospho-D-ribosyl)imidazole-4-carboxamide + 5,6,7,8-Tetrahydrofolate  (cytosol)
   Genes: EDR45943_1

5. IMP cyclohydrolase, EC 3.5.4.10
   H2O + IMP <-> 5-Formamido-1-(5-phospho-D-ribosyl)imidazole-4-carboxamide  (cytosol)
   Genes: EDR45943_1

6. Phosphoribosylglycinamide formyltransferase, EC 2.1.2.2
   10-Formyltetrahydrofolate + N1-(5-Phospho-D-ribosyl)glycinamide <-> N2-Formyl-N1-(5-phospho-D-ribosyl)glycinamide + H+ + 5,6,7,8-Tetrahydrofolate  (cytosol)
   Genes: EDR45889_1

7. Phosphoribosylformylglycinamidine synthase, EC 6.3.5.3
   ATP + N2-Formyl-N1-(5-phospho-D-ribosyl)glycinamide + L-Glutamine + H2O -> ADP + 2-(Formamido)-N1-(5-phospho-D-ribosyl)acetamidine + L-Glutamate + H+ + Phosphate  (cytosol)
   Genes: EDR47701_1

8. Phosphoribosylaminoimidazole synthase, EC 6.3.3.1
   ATP + 2-(Formamido)-N1-(5-phospho-D-ribosyl)acetamidine -> ADP + 5-amino-1-(5-phospho-D-ribosyl)imidazole + 2 H+ + Phosphate  (cytosol)
   Genes: EDR45890_1

9. Aspartate carbamoyltransferase, EC 2.1.3.2
   L-Aspartate + Carbamoyl phosphate -> N-Carbamoyl-L-aspartate + H+ + Phosphate  (cytosol)
   Genes: EDR47932_1 and EDR47933_1

10. Dihydroorotase, EC 3.5.2.3
   (S)-Dihydroorotate + H2O <-> N-Carbamoyl-L-aspartate + H+  (cytosol)
   Genes: EDR46492_1

11. CTP synthase (glutamine), EC 6.3.4.2
   ATP + L-Glutamine + H2O + UTP -> ADP + CTP + L-Glutamate + 2 H+ + Phosphate  (cytosol)
   Genes: EDR48059_1

12. Dihydoorotic acid dehydrogenase  irreversible, EC 1.3.99.11
   (S)-Dihydroorotate + O2 -> Hydrogen peroxide + Orotate  (cytosol)
   Genes: EDR45898_1 and EDR45899_1

13. Orotate phosphoribosyltransferase, EC 2.4.2.10
   Orotidine 5'-phosphate + Diphosphate <-> Orotate + 5-Phospho-alpha-D-ribose 1-diphosphate  (cytosol)
   Genes: EDR45896_1

14. Glutamine phosphoribosyldiphosphate amidotransferase, EC 2.4.2.14
   L-Glutamine + H2O + 5-Phospho-alpha-D-ribose 1-diphosphate -> L-Glutamate + Diphosphate + 5-Phospho-beta-D-ribosylamine  (cytosol)
   Genes: EDR48002_1 or EDR48373_1

15. Phosphoribosylglycinamide synthase, EC 6.3.4.13
   ATP + Glycine + 5-Phospho-beta-D-ribosylamine <-> ADP + N1-(5-Phospho-D-ribosyl)glycinamide + H+ + Phosphate  (cytosol)
   Genes: EDR45888_1

16. IMP dehydrogenase, EC 1.1.1.205
   H2O + IMP + NAD+ -> H+ + NADH + Xanthosine 5'-phosphate  (cytosol)
   Genes: EDR47817_1

17. GMP synthase, EC 6.3.5.2
   ATP + L-Glutamine + H2O + Xanthosine 5'-phosphate -> AMP + L-Glutamate + GMP + 2 H+ + Diphosphate  (cytosol)
   Genes: EDR46636_1

18. Guanylate kinase  GMPdATP, EC 2.7.4.8
   DATP + GMP <-> DADP + GDP  (cytosol)
   Genes: EDR47925_1

19. Orotidine-5'-phosphate decarboxylase, EC 4.1.1.23
   H+ + Orotidine 5'-phosphate -> CO2 + UMP  (cytosol)
   Genes: EDR45900_1

20. Phosphoribosylaminoimidazolesuccinocarboxamide synthase, EC 6.3.2.6
   5-amino-1-(5-phospho-D-ribosyl)imidazole-4-carboxylate + L-Aspartate + ATP -> (S)-2-[5-Amino-1-(5-phospho-D-ribosyl)imidazole-4-carboxamido]succinate + ADP + H+ + Phosphate  (cytosol)
   Genes: EDR48121_1

21. Dihydoorotic acid dehydrogenase (quinone8)
   (S)-Dihydroorotate + Ubiquinone-8 -> Orotate + Ubiquinol-8  (cytosol)

Genes: EDR48001_1, EDR47249_1, EDR45943_1, EDR47932_1, EDR47933_1, EDR48059_1, EDR45898_1, EDR45899_1, EDR46492_1, EDR45889_1, EDR47925_1, EDR48002_1, EDR48373_1, EDR46636_1, EDR47817_1, EDR45900_1, EDR45896_1, EDR45888_1, EDR45890_1, EDR48121_1, EDR47701_1